One subsystem of Path2Models BMID000000140619, a genome-scale metabolic model of Bacillus cereus F837/76: 1 reaction and 2 genes.
The model assigns no subsystems; reactions are grouped by the KEGG pathway of their KEGG reaction, so a group may be only a fragment of its pathway. Arrows are two-way because the pipeline did not curate directions.

1. (S)-3-hydroxyacyl-CoA:NAD+ oxidoreductase, EC 1.1.1.157, 1.1.1.35
   H(+) + NADH(2-) + 3-oxoadipyl-CoA(5-) <-> 3-hydroxyadipyl-CoA + NAD(+)  (intracellular)
   Genes: bcf_26825 or MetaCyc_GHGC_5365_MONOMER

Subsystem: Caprolactam degradation